One subsystem of 2702.152 (emmamglass/bacterialvaginosis_interactions), a genome-scale metabolic model of Gardnerella vaginalis: 3 reactions and 4 genes.
The model file names no subsystems; reactions are grouped by the subsystem or pathway that their identifiers have in BiGG, VMH, KEGG or MetaCyc, so a group may be only a fragment of its pathway.
Identifiers like gvh:HMPREF9231_0780 are KEGG genes, often of other species, which seem to stand in for this genome's matching genes.

- D-fructose-6-phosphate + Glyceraldehyde3-phosphate <-> D-Xylulose5-phosphate + D-Erythrose4-phosphate in the cytosol. Transketolase, Putative (EC 2.2.1.1), encoded by gvh:HMPREF9231_0780 or apv:Apar_0129.
- Glycerone-phosphate + D-Erythrose4-phosphate <-> Sedoheptulose 1,7-bisphosphate in the cytosol. Sedoheptulose 1,7-Bisphosphate D-Glyceraldehyde-3-Phosphate-Lyase (EC 4.1.2.-, 4.1.2.13), encoded by gvg:HMPREF0421_20056.
- 6-O-phosphonato-beta-D-fructofuranose + Phosphate -> H2O + Acetylphosphate + D-Erythrose4-phosphate in the cytosol. D-fructose-6-phosphate D-erythrose-4-phosphate-lyase (adding phosphate, acetyl-phosphate-forming) (EC 4.1.2.22), encoded by gvg:HMPREF0421_20576.

Subsystem: Carbon fixation in photosynthetic organisms